One subsystem of Path2Models BMID000000142694, a genome-scale metabolic model of Synechocystis sp. PCC 6803: 15 reactions and 11 genes.
The model assigns no subsystems; reactions are grouped by the KEGG pathway of their KEGG reaction, so a group may be only a fragment of its pathway. Arrows are two-way because the pipeline did not curate directions.

- H2O + pyridoxamine 5'-phosphate(1-) + dioxygen <-> NH4(+) + pyridoxal 5'-phosphate + hydrogen peroxide in the intracellular. Pyridoxamine-5'-phosphate:oxygen oxidoreductase (deaminating) (EC 1.4.3.5), encoded by MYO_117460 or MetaCyc_GJOT_1751_MONOMER. KEGG R00277.
- H2O + dioxygen + pyridoxaminium(1+) <-> NH4(+) + hydrogen peroxide + pyridoxal in the intracellular. Pyridoxamine:oxygen oxidoreductase (deaminating) (EC 1.4.3.5), encoded by MYO_117460. KEGG R01710.
- dioxygen + pyridoxine <-> hydrogen peroxide + pyridoxal in the intracellular. Pyridoxine:oxygen oxidoreductase (deaminating) (EC 1.1.3.12, 1.4.3.5), encoded by MYO_117460. KEGG R01711.
- H(+) + pyridoxal + NADPH <-> pyridoxine + NADP(+) in the intracellular. Pyridoxine:NADP+ 4-oxidoreductase (EC 1.1.1.65), encoded by MYO_117460. KEGG R01708.
- H(+) + pyridoxine 5'-phosphate(2-) + ADP <-> ATP + pyridoxine in the intracellular. ATP:pyridoxine 5'-phosphotransferase (EC 2.7.1.-, 2.7.1.35), no gene assigned. KEGG R01909.
- H(+) + pyridoxal 5'-phosphate + ADP <-> ATP + pyridoxal in the intracellular. ATP:pyridoxal 5'-phosphotransferase (EC 2.7.1.35), no gene assigned. KEGG R00174.
- dioxygen + pyridoxine 5'-phosphate(2-) <-> pyridoxal 5'-phosphate + hydrogen peroxide in the intracellular. Pyridoxine 5-phosphate:oxygen oxidoreductase (EC 1.4.3.5), encoded by MYO_117460 or MetaCyc_GJOT_1751_MONOMER. KEGG R00278.
- H(+) + 2 H2O + pyridoxine 5'-phosphate(2-) + phosphate <-> 3-ammonio-2-oxopropyl phosphate(1-) + 1-deoxy-D-xylulose 5-phosphate(2-) in the intracellular. pyridoxine 5'-phosphate synthase (EC 2.6.99.2), encoded by MYO_12150 or MetaCyc_GJOT_216_MONOMER. KEGG R05838.
- 2 H(+) + (2S)-2-amino-3-oxo-4-(phosphonatooxy)butanoate <-> 3-ammonio-2-oxopropyl phosphate(1-) + CO(2) in the intracellular. R07406 (EC 1.1.1.262), no gene assigned. KEGG R07406.
- H(+) + pyridoxamine 5'-phosphate(1-) + ADP <-> ATP + pyridoxaminium(1+) in the intracellular. ATP:pyridoxal 5'-phosphotransferase (EC 2.7.1.35), no gene assigned. KEGG R02493.
- H2O + 4-(phosphonooxy)-L-threonine <-> 4-hydroxy-L-threonine + phosphate in the intracellular. O-Phospho-4-hydroxy-L-threonine phospho-lyase (adding water) (EC 4.2.3.1), encoded by MYO_111920 or MYO_117250. KEGG R05086.
- 2 H(+) + NADH(2-) + (2S)-2-amino-3-oxo-4-(phosphonatooxy)butanoate <-> 4-(phosphonooxy)-L-threonine + NAD(+) in the intracellular. NAD-dependent threonine 4-phosphate dehydrogenase (EC 1.1.1.262), encoded by MYO_128250 or MetaCyc_GJOT_2845_MONOMER. KEGG R05681.
- H(+) + NADH(2-) + (R)-3-hydroxy-2-oxo-4-(phosphonatoooxy)butanoate <-> 4-O-phosphonato-D-erythronate(3-) + NAD(+) in the intracellular. 4-phospho-D-erythronate:NAD+ 2-oxidoreductase (EC 1.1.1.290), encoded by MetaCyc_GJOT_1318_MONOMER. KEGG R04210.
- H2O + D-erythrose 4-phosphate(2-) + NAD(+) <-> 2 H(+) + NADH(2-) + 4-O-phosphonato-D-erythronate(3-) in the intracellular. D-erythrose 4-phosphate:NAD+ oxidoreductase (EC 1.2.1.72), encoded by MetaCyc_GJOT_2977_MONOMER. KEGG R01825.
- 2-oxoglutarate + 4-(phosphonooxy)-L-threonine <-> (R)-3-hydroxy-2-oxo-4-(phosphonatoooxy)butanoate + L-glutamate in the intracellular. O-Phospho-4-hydroxy-L-threonine:2-oxoglutarate aminotransferase (EC 2.6.1.52), encoded by MetaCyc_GJOT_1823_MONOMER. KEGG R05085.

Genes: MYO_117460, MetaCyc_GJOT_1751_MONOMER, MYO_111920, MYO_117250, MYO_128250, MetaCyc_GJOT_2845_MONOMER, MYO_12150, MetaCyc_GJOT_216_MONOMER, MetaCyc_GJOT_1823_MONOMER, MetaCyc_GJOT_1318_MONOMER, MetaCyc_GJOT_2977_MONOMER

Subsystem: Vitamin B6 metabolism